One subsystem of 180332.6 (emmamglass/ProbioticsAndWomensHealth), a genome-scale metabolic model of Robinsoniella peoriensis: 3 reactions and 4 genes.
The model file names no subsystems; reactions are grouped by the subsystem or pathway that their identifiers have in BiGG, VMH, KEGG or MetaCyc, so a group may be only a fragment of its pathway.
The model names genes by KEGG entries, such as fsu:Fisuc_1458. These are probably homologs, not this organism's own genes.

1. 2-phenyl-1,3-propanediol monocarbamate:NAD+ oxidoreductase, EC 1.1.1.1
   2-Phenyl-1,3-propanediol monocarbamate + NAD <=> 3-Carbamoyl-2-phenylpropionaldehyde + NADH + H+  (cytosol)
   Genes: fsu:Fisuc_1458 or tma:TM0111 or llm:llmg_0955 or bpw:WESB_2104

2. 4-hydroxy-5-phenyltetrahydro-1,3-oxazin-2-one:NAD+ oxidoreductase, EC 1.1.1.1
   4-Hydroxy-5-phenyltetrahydro-1,3-oxazin-2-one + NAD => 5-Phenyl-1,3-oxazinane-2,4-dione + NADH + H+  (cytosol)
   Genes: fsu:Fisuc_1458 or tma:TM0111 or llm:llmg_0955 or bpw:WESB_2104

3. alcophosphamide:NAD+ oxidoreductase, EC 1.1.1.1
   Aldophosphamide + NADH + H+ <=> Alcophosphamide + NAD  (cytosol)
   Genes: fsu:Fisuc_1458 or tma:TM0111 or llm:llmg_0955 or bpw:WESB_2104

Genes: fsu:Fisuc_1458, tma:TM0111, llm:llmg_0955, bpw:WESB_2104

Subsystem: Drug metabolism - cytochrome P450